One subsystem of AGORA 1.03 Bacteroides sp. 3_2_5, a genome-scale metabolic model of Bacteroides sp. 3_2_5: 14 reactions and 8 genes.

reaction | equation | compartment | EC | gene rule | PMID
Erythrose 4-phosphate dehydrogenase | D-Erythrose 4-phosphate + H2O + NAD+ <=> 4-Phospho-D-erythronate + 2 H+ + NADH | cytosol | 1.2.1.72 | 457392.3.peg.1584 | -
Erythronate 4-phosphate (4per) dehydrogenase | 4-Phospho-D-erythronate + NAD+ <=> H+ + NADH + 2-Oxo-3-hydroxy-4-phosphobutanoate | cytosol | 1.1.1.290 | 457392.3.peg.947 | -
O-Phospho-4-hydroxy-L-threonine:2-oxoglutarate aminotransferase | L-glutamate(1-) + 2-Oxo-3-hydroxy-4-phosphobutanoate <=> 2-Oxoglutarate + O-Phospho-4-hydroxy-L-threonine | cytosol | 2.6.1.52 | 457392.3.peg.2212 | -
4-Hydroxy-L-threonine synthase | H2O + O-Phospho-4-hydroxy-L-threonine => 4-Hydroxy-L-threonine + phosphate | cytosol | 4.2.3, 4.2.3.1 | 457392.3.peg.560 | -
Pyridoxine 5-phosphate synthase | 1-deoxy-D-xylulose 5-phosphate + NAD+ + O-Phospho-4-hydroxy-L-threonine => CO2 + 2 H2O + H+ + NADH + Pyridoxine 5-phosphate + phosphate | cytosol | - | 457392.3.peg.3285 | -
Pyridoxine 5-Phosphate Oxidase | O2 + Pyridoxine 5-phosphate => Hydrogen peroxide + Pyridoxal 5-phosphate | cytosol | - | 457392.3.peg.238 | -
pyridoxine 5-phosphate oxidase (anaerboic | NAD+ + Pyridoxine 5-phosphate => H+ + NADH + Pyridoxal 5-phosphate | cytosol | - | 457392.3.peg.238 | -
NAD-dependent threonine 4-phosphate dehydrogenase | NAD+ + O-Phospho-4-hydroxy-L-threonine <=> 2-Amino-3-oxo-4-phosphonooxybutyrate + H+ + NADH | cytosol | - | 457392.3.peg.1471 | -
4-hydroxythreonine-4-phosphate dehydrogenase | 2-Amino-3-oxo-4-phosphonooxybutyrate + H+ => 3-Amino-2-oxopropyl phosphate + CO2 | cytosol | - | - | -
pyridoxine 5-phosphate synthase | 3-Amino-2-oxopropyl phosphate + 1-deoxy-D-xylulose 5-phosphate => 2 H2O + H+ + Pyridoxine 5-phosphate + phosphate | cytosol | - | 457392.3.peg.3285 | -
Pyridoxamine Kinase | ATP + Pyridoxamine => ADP + H+ + Pyridoxamine 5-phosphate | cytosol | 2.7.1.35 | 457392.3.peg.2877 | -
Pyridoxamine 5-Phosphate Oxidase | H2O + O2 + Pyridoxamine 5-phosphate => Hydrogen peroxide + Ammonium + Pyridoxal 5-phosphate | cytosol | - | 457392.3.peg.238 | -
Pyridoxal Kinase | ATP + Pyridoxal => ADP + H+ + Pyridoxal 5-phosphate | cytosol | 2.7.1.35 | 457392.3.peg.2877 | -
Pyridoxine Kinase | ATP + Pyridoxine => ADP + H+ + Pyridoxine 5-phosphate | cytosol | 2.7.1.35 | 457392.3.peg.2877 | -

Genes: 457392.3.peg.560, 457392.3.peg.1584, 457392.3.peg.2212, 457392.3.peg.238, 457392.3.peg.3285, 457392.3.peg.947, 457392.3.peg.1471, 457392.3.peg.2877

Subsystem: Vitamin B6 metabolism